allOutput (diCenzo-GC/S_meliloti_pSymA_swapping): genome-scale metabolic model of an organism or community that the file does not name
File allOutput.mat in the GitHub repository diCenzo-GC/S_meliloti_pSymA_swapping.

The model has 1828 reactions, 1531 metabolites and 1623 genes. Metabolites by compartment: cytosol 1263, extracellular space 268.
The model file names no subsystems; reactions are grouped by the subsystem or pathway that their identifiers have in BiGG, VMH, KEGG or MetaCyc, so a group may be only a fragment of its pathway.

Subsystems (reactions, genes):
- Reactions with no subsystem: 453, 378
- Exchange and demand reactions: 292, 0
- Transport: 227, 441
- Purine metabolism: 72, 113
- Pyrimidine metabolism: 50, 41
- Porphyrin and chlorophyll metabolism: 44, 32
- Fatty acid biosynthesis: 38, 39
- Glycine, serine and threonine metabolism: 33, 60
- Arginine and proline metabolism: 31, 36
- Valine, leucine and isoleucine degradation: 25, 26
- Pentose phosphate pathway: 21, 35
- Aminoacyl-tRNA biosynthesis: 21, 22
- Glycolysis / Gluconeogenesis: 20, 36
- Glyoxylate and dicarboxylate metabolism: 19, 42
- Phenylalanine, tyrosine and tryptophan biosynthesis: 19, 20
- Fatty acid elongation: 18, 13
- Lipopolysaccharide biosynthesis: 18, 8
- Amino sugar and nucleotide sugar metabolism: 16, 25
- Alanine, aspartate and glutamate metabolism: 16, 40
- Pentose and glucuronate interconversions: 16, 23
- Galactose metabolism: 16, 24
- Histidine metabolism: 16, 29
- Cysteine and methionine metabolism: 15, 16
- Nicotinate and nicotinamide metabolism: 14, 16
- Ubiquinone and other terpenoid-quinone biosynthesis: 14, 13
- Folate biosynthesis: 13, 12
- Vitamin B6 metabolism: 12, 10
- Citrate cycle (TCA cycle): 12, 10
- Terpenoid backbone biosynthesis: 12, 6
- Pantothenate and CoA biosynthesis: 11, 12
- Starch and sucrose metabolism: 10, 8
- Pyruvate metabolism: 10, 18
- Lysine biosynthesis: 10, 8
- Riboflavin metabolism: 9, 7
- One carbon pool by folate: 9, 13
- Valine, leucine and isoleucine biosynthesis: 9, 6
- Fructose and mannose metabolism: 8, 11
- Nitrogen metabolism: 7, 16
- Streptomycin biosynthesis: 7, 15
- Methane metabolism: 7, 11
- Thiamine metabolism: 7, 9
- Benzoate degradation: 7, 12
- Glutathione metabolism: 6, 11
- Lysine degradation: 6, 8
- Phenylalanine metabolism: 6, 11
- Tyrosine metabolism: 6, 5
- Glycerophospholipid metabolism: 6, 7
- Glycerolipid metabolism: 6, 22
- Propanoate metabolism: 6, 8
- Inositol phosphate metabolism: 6, 9
- Peptidoglycan biosynthesis: 6, 4
- Carbon fixation in photosynthetic organisms: 5, 13
- Fatty Acid Degradation: 5, 14
- Ascorbate and aldarate metabolism: 5, 3
- beta-Alanine metabolism: 4, 5
- Biotin metabolism: 4, 4
- D-Glutamine and D-glutamate metabolism: 3, 3
- D-Alanine metabolism: 3, 5
- Sulfur metabolism: 3, 3
- L-idonate degradation: 3, 3
- Carotenoid biosynthesis: 3, 1
- Naphthalene degradation: 3, 1
- (aminomethyl)phosphonate degradation: 2, 2
- Butanoate metabolism: 2, 7
- Taurine and hypotaurine metabolism: 2, 4
- Phosphonate and phosphinate metabolism: 2, 2
- superpathway of chorismate metabolism: 2, 1
- Cyanoamino acid metabolism: 2, 2
- Tryptophan metabolism: 2, 2
- Synthesis and degradation of ketone bodies: 2, 2
- Butirosin and neomycin biosynthesis: 2, 1
- long-chain fatty acid activation: 2, 4
- superpathway of fatty acid biosynthesis II (plant): 2, 3
- glycerol-3-phosphate to cytochrome bo oxidase electron transfer: 2, 1
- Lipid A-core biosynthesis (E. coli K-12): 2, 0
- superoxide radicals degradation: 1, 2
- Carbon fixation pathways in prokaryotes: 1, 4
- Dioxin degradation: 1, 1
- pentose phosphate pathway (oxidative branch) I: 1, 1
- trehalose biosynthesis I: 1, 1
- choline-O-sulfate degradation: 1, 1
- superpathway of (Kdo)2-lipid A biosynthesis: 1, 2
- succinoglycan biosynthesis: 1, 1
- superpathway of trimethylamine degradation: 1, 1
- L-lysine biosynthesis I: 1, 5
- Tropane, piperidine and pyridine alkaloid biosynthesis: 1, 0
- L-valine degradation I: 1, 1
- Aminobenzoate degradation: 1, 4
- Biosynthesis of siderophore group nonribosomal peptides: 1, 1
- Selenocompound metabolism: 1, 1
- aminopropanol phosphate biosynthesis II: 1, 0
- catechol degradation to beta-ketoadipate: 1, 1
- Polycyclic aromatic hydrocarbon degradation: 1, 1
- molybdenum cofactor biosynthesis: 1, 3
- superpathway of histidine, purine, and pyrimidine biosynthesis: 1, 1
- aerobic respiration I (cytochrome c): 1, 2
- ATP biosynthesis: 1, 10
- superpathway of phospholipid biosynthesis I (bacteria): 1, 2

Biomass reaction Bulk soil biomass reaction: 0.0001 CoA + 0.0001 NADH + 0.0001 NAD + 0.0001 NADP + 0.0001 NADPH + 0.0001 Pyridoxal phosphate + 0.0001 Mg + 0.0001 fe3 + 0.0001 Fe2+ + 0.0001 K+ + 0.0001 Zn2+ + 0.017751 Peptidoglycan polymer (n subunits) + 0.0001 Ubiquinone-8 + 0.0001 GSH + 5.2742e-05 Spermidine + 0.0001 Mn2+ + 0.0001 Tetrahydrofolate + 0.0001 FAD + 0.0001 FADH2 + 0.0001 TPP + 0.012899 Phosphatidylglycerol dioctadec-11-enoyl + 0.0001 5-10-Methylenetetrahydrofolate + 0.00026356 Putrescine + 0.0001 PAN + 0.02467 Glycogen + 0.0001 Calomide + 0.0001 Co2+ + 0.0001 Folate + 0.0033073 1,2-Diacyl-sn-glycerol dioctadec-11-enoyl + 0.0001 Riboflavin + 0.043525 phosphatidylethanolamine dioctadec-11-enoyl + 0.0001 Na+ + 0.0001 BIOT + 0.0001 Holo-[carboxylase] + 0.0001 Oxidized glutathione + 0.0001 Ca2+ + 0.0071853 core oligosaccharide lipid A + 0.0027253 cardiolipin tetraoctadec-11-enoyl + 0.097369 Lecithin + 0.0033778 cpdOL + 1.0222 Poly-beta-hydroxybutyrate + 0.024919 cpdEPSLn + 0.0062297 cpdEPSHn + 0.00090612 DNA + 0.0022966 RNA + 0.00045458 Protein => Biomass + 0.02467 glycogen(n-1) + 0.017751 Peptidoglycan polymer (n-1 subunits) + 1.0222 ((R)-3-Hydroxybutanoyl)(n-2) + 0.024919 cpdEPSLn1 + 0.0062297 cpdEPSHn1

Biomass reaction Rhizosphere soil biomass reaction: 0.017751 Peptidoglycan polymer (n subunits) + 5.2742e-05 Spermidine + 0.012899 Phosphatidylglycerol dioctadec-11-enoyl + 0.00026356 Putrescine + 0.02467 Glycogen + 0.0033073 1,2-Diacyl-sn-glycerol dioctadec-11-enoyl + 0.043525 phosphatidylethanolamine dioctadec-11-enoyl + 0.0071853 core oligosaccharide lipid A + 0.0027253 cardiolipin tetraoctadec-11-enoyl + 0.097369 Lecithin + 0.0033778 cpdOL + 1.0222 Poly-beta-hydroxybutyrate + 0.049837 cpdEPSLn + 0.012459 cpdEPSHn + 0.00090612 DNA + 0.0022966 RNA + 0.00045458 Protein + 0.0008927 cpdNodF => Biomass + 0.02467 glycogen(n-1) + 0.017751 Peptidoglycan polymer (n-1 subunits) + 1.0222 ((R)-3-Hydroxybutanoyl)(n-2) + 0.049837 cpdEPSLn1 + 0.012459 cpdEPSHn1